AGORA2 Streptococcus mutans NN2025: Exchange/demand reaction
Organism: Streptococcus mutans NN2025
168 reactions and 122 genes.

- ATP + H2O => ADP + H+ + phosphate in the cytosol. Demand for ATP, Cytosolic, no gene assigned.
- => DNA replication in the cytosol. DNA replication, encoded by SMUNN2025_RS02485 and unknown gene and SMUNN2025_RS07645 and SMUNN2025_RS03020 and SMUNN2025_RS02255 and SMUNN2025_RS00010 and SMUNN2025_RS02855 and SMUNN2025_RS01260 and SMUNN2025_RS04525 and SMUNN2025_RS04445 and SMUNN2025_RS02250 and (I6L88_RS00510 or WP_002269471.1 or SMUNN2025_RS01485) and SMUNN2025_RS04385 and (WP_002287487.1 or SMUNN2025_RS05280) and SMUNN2025_RS04375 and SMUNN2025_RS07125 and unknown gene and (SMUNN2025_RS04805 or WP_012997759.1) and SMUNN2025_RS03165 and SMUNN2025_RS06980 and (dnaA or SMUNN2025_RS00005) and (SMUNN2025_RS04045 or WP_002263167.1) and (WP_041160319.1 or SMUNN2025_RS06150).
- => Protein biosynthesis in the cytosol. Protein biosynthesis, encoded by SMUNN2025_RS08960 and (WP_002277946.1 or SMUNN2025_RS00055) and SMUNN2025_RS03950 and SMUNN2025_RS01155 and SMUNN2025_RS04000 and SMUNN2025_RS06685 and SMUNN2025_RS01670 and SMUNN2025_RS09070 and SMUNN2025_RS05525 and SMUNN2025_RS06690 and (SMUNN2025_RS09485 or SMUNN2025_RS02730 or SMUNN2025_RS01130) and SMUNN2025_RS06360 and SMUNN2025_RS06025 and SMUNN2025_RS09030 and SMUNN2025_RS01480 and SMUNN2025_RS09000 and SMUNN2025_RS09075 and SMUNN2025_RS08985 and SMUNN2025_RS03170 and SMUNN2025_RS08955 and SMUNN2025_RS08310 and SMUNN2025_RS07795 and unknown gene and SMUNN2025_RS02595 and SMUNN2025_RS02845 and SMUNN2025_RS09730 and SMUNN2025_RS09480 and SMUNN2025_RS09630 and SMUNN2025_RS08260 and SMUNN2025_RS09160 and SMUNN2025_RS00725 and SMUNN2025_RS09040 and SMUNN2025_RS09080 and SMUNN2025_RS00640 and SMUNN2025_RS00745 and SMUNN2025_RS03890 and (WP_002266353.1 or SMUNN2025_RS07640) and SMUNN2025_RS01660 and SMUNN2025_RS09005 and SMUNN2025_RS08995 and SMUNN2025_RS09050 and SMUNN2025_RS06015 and SMUNN2025_RS08950 and SMUNN2025_RS09055 and SMUNN2025_RS01665 and SMUNN2025_RS09060 and SMUNN2025_RS09010 and SMUNN2025_RS05940 and SMUNN2025_RS09020 and SMUNN2025_RS01490 and SMUNN2025_RS08980 and SMUNN2025_RS02650 and SMUNN2025_RS00800 and SMUNN2025_RS01375 and SMUNN2025_RS09035 and SMUNN2025_RS07260 and SMUNN2025_RS05530 and SMUNN2025_RS04740 and SMUNN2025_RS09015 and SMUNN2025_RS09645 and SMUNN2025_RS03180 and SMUNN2025_RS08940 and SMUNN2025_RS06875 and SMUNN2025_RS01985 and SMUNN2025_RS07790 and (SMUNN2025_RS01655 or SMUNN2025_RS09465) and SMUNN2025_RS00805 and SMUNN2025_RS09025 and SMUNN2025_RS09045 and SMUNN2025_RS09470 and SMUNN2025_RS08990 and SMUNN2025_RS06165 and SMUNN2025_RS08160 and SMUNN2025_RS00935 and SMUNN2025_RS09065 and SMUNN2025_RS09450 and SMUNN2025_RS08165.
- => RNA transcription in the cytosol. RNA transcription, encoded by (SMUNN2025_RS03160 or rnc) and SMUNN2025_RS05925 and SMUNN2025_RS03150 and SMUNN2025_RS05775 and SMUNN2025_RS03145 and unknown genes and SMUNN2025_RS07905 and SMUNN2025_RS00950 and SMUNN2025_RS00945 and (WP_002262511.1 or SMUNN2025_RS08280) and SMUNN2025_RS08945 and SMUNN2025_RS06145.
Boundary reactions, cytosol, leaves the system: 2-(Hydroxymethyl)phenol; 4-Hydroxy-benzyl alcohol; 5-deoxyribose; 5-Methylthio-D-ribose; Hydroquinone; teichuronic acid (GlcA + GalNac, 45 repeating unit).
Boundary reactions, cytosol, both ways: 4,5-dihydroxy-2,3-pentanedione; Produced biomass; Peptidoglycan polymer (n-1 subunits).
Boundary reactions, extracellular space, both ways: 4-Aminobenzoate; 4-Amino-5-hydroxymethyl-2-methylpyrimidine; 7-Aminoclonazepam; chenodeoxycholate; L-cysteate(1-); Acetate; Acetaldehyde; N-acetyl-D-glucosamine; (R)-Acetoin; Adenine; Adenosylcobalamin; L-alanine; L-alanyl-L-aspartate; L-alanyl-L-glutamine; L-alanyl-L-glutamate; L-alanylglycine; L-alanyl-L-histidine; L-alanyl-L-leucine; L-alanyl-L-threonine; 7-Amino Nitrozepam; L-arabinose; Arbutin; L-arginine; Arsenobetaine; L-aspartate; Biotin; butanesulfonate; benzoate; Benzamide; calcium(2+); Cadmium; cellobiose; L-cysteinylglycine; Chloramphenicol; Choline; Cholate; Choline sulfate; Citrate; Chloride; Carbon dioxide; Co2+; L-Carnitine; crotonobetaine; Cu2+; L-cysteine; Clonazepam; deoxycholic acid; Gemcitabine; 2,2-Difluorodeoxyuridine; glycochenodeoxycholate; Diacetyl; ethanesulfonate; Ethanol; Fe2+; Fe3+; Ferrichrome; Folate; Formate; D-Fructose; D-Galactose; galactitol; D-Glucosamine; gamma-butyrobetaine; glycocholate; D-glucose; L-glutamine; L-glutamate; Glycine; Glycyl-L-asparagine; Glycyl-L-aspartate; glycine betaine; Gly-Cys; Glycyl-L-glutamine; Glycyl-L-glutamate; Glycylleucine; Glycyl-L-methionine; Glycylphenylalanine; Glycylproline; Glycyl-L-tyrosine; Guanine; proton; Water; Hydrogen sulfide; hexanesulfonate; Hg2+; L-histidine; L-isoleucine; Chicory inulin; Isethionic acid; potassium; Kestose (2 fru, 1 glc inulin-type fructo-oligosaccharide); Kestopentaose (4 fru, 1 glc inulin-type fructo-oligosaccharide); Kestotetraose (3 fru, 1 glc inulin-type fructo-oligosaccharide); L-lactate; Lactose; L-leucine; L-lysine; Maltose; Maltohexaose; maltotriose; D-Mannose; mannotriose (beta-1,4); Melibiose; D-Methionine; L-methionine; L-methionyl-L-alanine; L-methionine-R-sulfoxide; L-Methionine Sulfoxide; magnesium; Mn2+; D-Mannitol; 3-(n-Morpholino)Propanesulfonic Acid; methanesulfonate; Nicotinate; Nicotinamide; Nitrosochloramphenicol; Ammonium; NMN; Nitrazepam, Benzalin, Neozepam; O2; Lead; L-phenylalanine; Protoheme; hydrogenphosphate; (R)-Pantothenate; L-proline; Putrescine; Pyridoxamine; Pyridoxine; Raffinose; Riboflavin; Salicin; D-glucitol; L-serine; sulfate; Spermidine; starch, structure 1 (1,6-{7[1,4-Glc], 4[1,4-Glc]}); starch, structure 2 (1,6-{2[1,4-Glc], [1,4-Glc]}); Stachyose; Succinate; Sucrose; sulfoacetate; Taurine; taurocholate; taurochenodeoxycholate; Taurodeoxycholic acid; Thiamin; L-threonine; Trehalose; L-tryptophan.
Boundary reactions, extracellular space, both ways: L-tyrosine; uracil; L-valine; xylitol; Zinc.

Genes: SMUNN2025_RS02485, SMUNN2025_RS07645, SMUNN2025_RS03020, SMUNN2025_RS02255, SMUNN2025_RS00010, SMUNN2025_RS02855, SMUNN2025_RS01260, SMUNN2025_RS04525, SMUNN2025_RS04445, SMUNN2025_RS02250, I6L88_RS00510, WP_002269471.1, SMUNN2025_RS01485, SMUNN2025_RS04385, WP_002287487.1, SMUNN2025_RS05280, SMUNN2025_RS04375, SMUNN2025_RS07125, SMUNN2025_RS04805, WP_012997759.1, SMUNN2025_RS03165, SMUNN2025_RS06980, dnaA, SMUNN2025_RS00005, SMUNN2025_RS04045, WP_002263167.1, WP_041160319.1, SMUNN2025_RS06150, SMUNN2025_RS08960, WP_002277946.1, SMUNN2025_RS00055, SMUNN2025_RS03950, SMUNN2025_RS01155, SMUNN2025_RS04000, SMUNN2025_RS06685, SMUNN2025_RS01670, SMUNN2025_RS09070, SMUNN2025_RS05525, SMUNN2025_RS06690, SMUNN2025_RS09485, SMUNN2025_RS02730, SMUNN2025_RS01130, SMUNN2025_RS06360, SMUNN2025_RS06025, SMUNN2025_RS09030, SMUNN2025_RS01480, SMUNN2025_RS09000, SMUNN2025_RS09075, SMUNN2025_RS08985, SMUNN2025_RS03170, SMUNN2025_RS08955, SMUNN2025_RS08310, SMUNN2025_RS07795, SMUNN2025_RS02595, SMUNN2025_RS02845, SMUNN2025_RS09730, SMUNN2025_RS09480, SMUNN2025_RS09630, SMUNN2025_RS08260, SMUNN2025_RS09160, SMUNN2025_RS00725, SMUNN2025_RS09040, SMUNN2025_RS09080, SMUNN2025_RS00640, SMUNN2025_RS00745, SMUNN2025_RS03890, WP_002266353.1, SMUNN2025_RS07640, SMUNN2025_RS01660, SMUNN2025_RS09005, SMUNN2025_RS08995, SMUNN2025_RS09050, SMUNN2025_RS06015, SMUNN2025_RS08950, SMUNN2025_RS09055, SMUNN2025_RS01665, SMUNN2025_RS09060, SMUNN2025_RS09010, SMUNN2025_RS05940, SMUNN2025_RS09020, SMUNN2025_RS01490, SMUNN2025_RS08980, SMUNN2025_RS02650, SMUNN2025_RS00800, SMUNN2025_RS01375, SMUNN2025_RS09035, SMUNN2025_RS07260, SMUNN2025_RS05530, SMUNN2025_RS04740, SMUNN2025_RS09015, SMUNN2025_RS09645, SMUNN2025_RS03180, SMUNN2025_RS08940, SMUNN2025_RS06875, SMUNN2025_RS01985, SMUNN2025_RS07790, SMUNN2025_RS01655, SMUNN2025_RS09465, SMUNN2025_RS00805, SMUNN2025_RS09025, SMUNN2025_RS09045, SMUNN2025_RS09470, SMUNN2025_RS08990, SMUNN2025_RS06165, SMUNN2025_RS08160, SMUNN2025_RS00935, SMUNN2025_RS09065, SMUNN2025_RS09450, SMUNN2025_RS08165, SMUNN2025_RS03160, rnc, SMUNN2025_RS05925, SMUNN2025_RS03150, SMUNN2025_RS05775, SMUNN2025_RS03145, SMUNN2025_RS07905, SMUNN2025_RS00950, SMUNN2025_RS00945, WP_002262511.1, SMUNN2025_RS08280, SMUNN2025_RS08945, SMUNN2025_RS06145